N-Glycan biosynthesis in Desulfovibrio vulgaris subsp. vulgaris (strain DP4)
Subsystem of Path2Models BMID000000140251, a genome-scale metabolic model of Desulfovibrio vulgaris subsp. vulgaris (strain DP4). It holds 1 reaction and 1 gene.
The model assigns no subsystems; reactions are grouped by the KEGG pathway of their KEGG reaction, so a group may be only a fragment of its pathway. Arrows are two-way because the pipeline did not curate directions.

- Dolichyl diphosphate + MNXM9288 <-> Protein asparagine + MNXM9308 in the intracellular. R05976_c (EC 2.4.99.18), encoded by Dvul_1810.